A KEGG organism pathway
Organism: Alteromonas sp. I4 (Prokaryotes > Bacteria > other Gammaproteobacteria > Alteromonas)
Projected from a reference pathway through KEGG orthologs, so not all of it need apply to this organism.
Only part of this genome's gene assignments is listed here.

Reaction sequence 1
(1) D-Fructose 6-phosphate => D-Glucosamine 6-phosphate. L-Glutamine + D-Fructose 6-phosphate <=> L-Glutamate + D-Glucosamine 6-phosphate (R00768, EC 2.6.1.16). Catalysed by glutamine---fructose-6-phosphate transaminase (isomerizing): nagB_1 (AltI4_38060), glmS (AltI4_41920), nagB_2 (AltI4_45250).
(2) D-Glucosamine 6-phosphate => alpha-D-Glucosamine 1-phosphate. alpha-D-Glucosamine 1-phosphate <=> D-Glucosamine 6-phosphate (R02060, EC 5.4.2.10). Catalysed by phosphoglucosamine mutase: glmM (AltI4_19740).
(3) alpha-D-Glucosamine 1-phosphate => N-Acetyl-alpha-D-glucosamine 1-phosphate. Acetyl-CoA + alpha-D-Glucosamine 1-phosphate <=> CoA + N-Acetyl-alpha-D-glucosamine 1-phosphate (R05332, EC 2.3.1.157). Catalysed by bifunctional UDP-N-acetylglucosamine pyrophosphorylase / glucosamine-1-phosphate N-acetyltransferase: glmU (AltI4_41960).
(4) N-Acetyl-alpha-D-glucosamine 1-phosphate => UDP-N-acetyl-alpha-D-glucosamine. UTP + N-Acetyl-alpha-D-glucosamine 1-phosphate <=> Diphosphate + UDP-N-acetyl-alpha-D-glucosamine (R00416, EC 2.7.7.23). Catalysed by bifunctional UDP-N-acetylglucosamine pyrophosphorylase / glucosamine-1-phosphate N-acetyltransferase: glmU.
(5) UDP-N-acetyl-alpha-D-glucosamine => UDP-N-acetyl-3-(1-carboxyvinyl)-D-glucosamine. Phosphoenolpyruvate + UDP-N-acetyl-alpha-D-glucosamine <=> UDP-N-acetyl-3-(1-carboxyvinyl)-D-glucosamine + Orthophosphate (R00660, EC 2.5.1.7). Catalysed by UDP-N-acetylglucosamine 1-carboxyvinyltransferase: murA (AltI4_34180).
(6) UDP-N-acetyl-3-(1-carboxyvinyl)-D-glucosamine => UDP-N-acetylmuramate. UDP-N-acetylmuramate + NAD+ <=> UDP-N-acetyl-3-(1-carboxyvinyl)-D-glucosamine + NADH + H+ (R03191, EC 1.3.1.98). Catalysed by UDP-N-acetylmuramate dehydrogenase: murB (AltI4_04690). Alternatively: UDP-N-acetylmuramate + NADP+ <=> UDP-N-acetyl-3-(1-carboxyvinyl)-D-glucosamine + NADPH + H+ (R03192, EC 1.3.1.98). Catalysed by UDP-N-acetylmuramate dehydrogenase: murB.

Reaction sequence 2
(1) D-Ribulose 5-phosphate => D-Arabinose 5-phosphate. D-Arabinose 5-phosphate <=> D-Ribulose 5-phosphate (R01530, EC 5.3.1.13). Catalysed by arabinose-5-phosphate isomerase: kdsD (AltI4_34260).
(2) D-Arabinose 5-phosphate => 3-Deoxy-D-manno-octulosonate 8-phosphate. 3-Deoxy-D-manno-octulosonate 8-phosphate + Orthophosphate <=> Phosphoenolpyruvate + D-Arabinose 5-phosphate + H2O (R03254, EC 2.5.1.55). Catalysed by 2-dehydro-3-deoxyphosphooctonate aldolase (KDO 8-P synthase): kdsA (AltI4_15570).
(3) 3-Deoxy-D-manno-octulosonate 8-phosphate => 3-Deoxy-D-manno-octulosonate. 3-Deoxy-D-manno-octulosonate 8-phosphate + H2O <=> 3-Deoxy-D-manno-octulosonate + Orthophosphate (R03350, EC 3.1.3.45). Catalysed by 3-deoxy-D-manno-octulosonate 8-phosphate phosphatase (KDO 8-P phosphatase): kdsC (AltI4_34270).
(4) 3-Deoxy-D-manno-octulosonate => CMP-3-deoxy-D-manno-octulosonate. CTP + 3-Deoxy-D-manno-octulosonate <=> Diphosphate + CMP-3-deoxy-D-manno-octulosonate (R03351, EC 2.7.7.38). Catalysed by 3-deoxy-manno-octulosonate cytidylyltransferase (CMP-KDO synthetase): kdsB (AltI4_20030).

Reaction sequence 3
(1) GDP-mannose => GDP-4-dehydro-6-deoxy-D-mannose. GDP-mannose <=> GDP-4-dehydro-6-deoxy-D-mannose + H2O (R00888, EC 4.2.1.47). Catalysed by GDPmannose 4,6-dehydratase: gmd_1 (AltI4_07460), gmd_2 (AltI4_33450).
(2) GDP-4-dehydro-6-deoxy-D-mannose => GDP-6-deoxy-D-talose. GDP-6-deoxy-D-talose + NAD+ <=> GDP-4-dehydro-6-deoxy-D-mannose + NADH + H+ (R03396, EC 1.1.1.135). Catalysed by GDP-6-deoxy-D-talose 4-dehydrogenase: rmd (AltI4_27680). Alternatively: GDP-6-deoxy-D-talose + NADP+ <=> GDP-4-dehydro-6-deoxy-D-mannose + NADPH + H+ (R03398, EC 1.1.1.135). Catalysed by GDP-6-deoxy-D-talose 4-dehydrogenase: rmd.

Reaction sequence 4 (genes listed for only part of it)
(1) alpha-D-Glucose => alpha-D-Glucose 6-phosphate. ATP + alpha-D-Glucose <=> ADP + alpha-D-Glucose 6-phosphate (R01786, EC 2.7.1.2). Catalysed by glucokinase: glk (AltI4_19310).
(2) alpha-D-Glucose 6-phosphate => D-Glucose 1-phosphate. Reaction R00959.
(3) D-Glucose 1-phosphate => UDP-glucose. UTP + D-Glucose 1-phosphate <=> Diphosphate + UDP-glucose (R00289, EC 2.7.7.9). Catalysed by UTP--glucose-1-phosphate uridylyltransferase: galU (AltI4_11850).

Reaction sequence 5
(1) alpha-D-Galactose => alpha-D-Galactose 1-phosphate. ATP + alpha-D-Galactose <=> ADP + alpha-D-Galactose 1-phosphate (R01092, EC 2.7.1.6). Catalysed by galactokinase: galK (AltI4_39700).
(2) alpha-D-Galactose 1-phosphate => UDP-alpha-D-galactose. UDP-glucose + alpha-D-Galactose 1-phosphate <=> D-Glucose 1-phosphate + UDP-alpha-D-galactose (R00955, EC 2.7.7.12). Catalysed by UDPglucose--hexose-1-phosphate uridylyltransferase: galT (AltI4_39710).

Reaction sequence 6 (genes listed for only part of it)
(1) D-Glucose 1-phosphate => dTDP-glucose. dTTP + D-Glucose 1-phosphate <=> Diphosphate + dTDP-glucose (R02328, EC 2.7.7.24). Catalysed by glucose-1-phosphate thymidylyltransferase: rmlA (AltI4_07590).
(2) dTDP-glucose => dTDP-4-oxo-6-deoxy-D-glucose. dTDP-glucose <=> dTDP-4-oxo-6-deoxy-D-glucose + H2O (R06513, EC 4.2.1.46). Catalysed by dTDP-glucose 4,6-dehydratase: rfbB (AltI4_07620).
(3) dTDP-4-oxo-6-deoxy-D-glucose => dTDP-4-dehydro-beta-L-rhamnose. Reaction R06514.
(4) dTDP-4-dehydro-beta-L-rhamnose => dTDP-L-rhamnose. Reaction R02777.

Reaction sequence 7 (genes listed for only part of it)
(1) D-Fructose 6-phosphate <=> D-Mannose 6-phosphate. Reaction R00772.
(2) D-Mannose 6-phosphate <=> D-Mannose 1-phosphate (R01818, EC 5.4.2.8). Catalysed by phosphomannomutase: manB (AltI4_20140).
(3) D-Mannose 1-phosphate => GDP-mannose. GTP + D-Mannose 1-phosphate <=> Diphosphate + GDP-mannose (R00885, EC 2.7.7.13). Catalysed by mannose-1-phosphate guanylyltransferase: manC (AltI4_20130).

Reaction sequence 8 (genes listed for only part of it)
(1) Sedoheptulose 7-phosphate <=> D-glycero-beta-D-manno-Heptose 7-phosphate (R05645, EC 5.3.1.28). Catalysed by D-sedoheptulose 7-phosphate isomerase: gmhA1 (AltI4_06230), gmhA (AltI4_10150), AltI4_15840.
(2) D-glycero-beta-D-manno-Heptose 7-phosphate => D-glycero-beta-D-manno-Heptose 1,7-bisphosphate. ATP + D-glycero-beta-D-manno-Heptose 7-phosphate <=> ADP + D-glycero-beta-D-manno-Heptose 1,7-bisphosphate (R05646, EC 2.7.1.167). Catalysed by D-beta-D-heptose 7-phosphate kinase / D-beta-D-heptose 1-phosphate adenosyltransferase: hldE (AltI4_31830).
(3) D-glycero-beta-D-manno-Heptose 1,7-bisphosphate => D-glycero-beta-D-manno-Heptose 1-phosphate. D-glycero-beta-D-manno-Heptose 1,7-bisphosphate + H2O <=> D-glycero-beta-D-manno-Heptose 1-phosphate + Orthophosphate (R05647, EC 3.1.3.82). Catalysed by D-glycero-D-manno-heptose 1,7-bisphosphate phosphatase: gmhB (AltI4_06240).
(4) D-glycero-beta-D-manno-Heptose 1-phosphate => ADP-D-glycero-beta-D-manno-heptose. ATP + D-glycero-beta-D-manno-Heptose 1-phosphate <=> Diphosphate + ADP-D-glycero-beta-D-manno-heptose (R05644, EC 2.7.7.70). Catalysed by D-beta-D-heptose 7-phosphate kinase / D-beta-D-heptose 1-phosphate adenosyltransferase: hldE.
(5) ADP-D-glycero-beta-D-manno-heptose => ADP-L-glycero-beta-D-manno-heptose. Reaction R05176.

Reaction sequence 9 (genes listed for only part of it)
(1) Sedoheptulose 7-phosphate <=> D-glycero-alpha-D-manno-Heptose 7-phosphate (R09769, EC 5.3.1.28). Catalysed by D-sedoheptulose 7-phosphate isomerase: gmhA1, gmhA, AltI4_15840.
(2) D-glycero-alpha-D-manno-Heptose 7-phosphate => D-glycero-alpha-D-manno-Heptose 1,7-bisphosphate. Reaction R09770.
(3) D-glycero-alpha-D-manno-Heptose 1,7-bisphosphate => D-glycero-alpha-D-manno-Heptose 1-phosphate. D-glycero-alpha-D-manno-Heptose 1,7-bisphosphate + H2O <=> D-glycero-alpha-D-manno-Heptose 1-phosphate + Orthophosphate (R09771, EC 3.1.3.83). Catalysed by D-glycero-D-manno-heptose 1,7-bisphosphate phosphatase: gmhB.
(4) D-glycero-alpha-D-manno-Heptose 1-phosphate => GDP-D-glycero-alpha-D-manno-heptose. Reaction R09772.

Further reactions
UDP-N-acetyl-alpha-D-glucosamine => UDP-2-acetamido-2,6-dideoxy-beta-L-arabino-hexos-4-ulose. UDP-N-acetyl-alpha-D-glucosamine <=> UDP-2-acetamido-2,6-dideoxy-beta-L-arabino-hexos-4-ulose + H2O (R09697, EC 4.2.1.115). Catalysed by UDP-N-acetylglucosamine 4,6-dehydratase: pseB (AltI4_30260).
D-Glucose 1-phosphate => CDP-glucose. CTP + D-Glucose 1-phosphate <=> Diphosphate + CDP-glucose (R00956, EC 2.7.7.33). Catalysed by glucose-1-phosphate cytidylyltransferase: AltI4_27660.
1,6-Anhydro-N-acetyl-beta-muramate => N-Acetylmuramic acid 6-phosphate. ATP + 1,6-Anhydro-N-acetyl-beta-muramate + H2O <=> ADP + N-Acetylmuramic acid 6-phosphate (R12755, EC 2.7.1.170). Catalysed by anhydro-N-acetylmuramic acid kinase: anmK (AltI4_09520).
GDP-4-dehydro-6-deoxy-D-mannose => GDP-L-fucose. GDP-L-fucose + NADP+ <=> GDP-4-dehydro-6-deoxy-D-mannose + NADPH + H+ (R05692, EC 1.1.1.271). Catalysed by GDP-L-fucose synthase: fcl_1 (AltI4_07550), fcl_2 (AltI4_33440).
UDP-glucuronate <=> UDP-D-galacturonate (R01385, EC 5.1.3.6). Catalysed by UDP-glucuronate 4-epimerase: uge (AltI4_31390).
UDP-glucose <=> UDP-alpha-D-galactose (R00291, EC 5.1.3.2). Catalysed by UDP-glucose 4-epimerase: AltI4_07630, galE_1 (AltI4_11740), galE_2 (AltI4_39630).
D-Glucose 1-phosphate => ADP-glucose. ATP + D-Glucose 1-phosphate <=> Diphosphate + ADP-glucose (R00948, EC 2.7.7.27). Catalysed by glucose-1-phosphate adenylyltransferase: glgC (AltI4_24730).
alpha-D-Glucose 6-phosphate <=> D-Fructose 6-phosphate (R13199, EC 5.3.1.9). Catalysed by glucose-6-phosphate isomerase: pgi (AltI4_10380).
D-Fructose => D-Fructose 6-phosphate. ATP + D-Fructose <=> ADP + D-Fructose 6-phosphate (R00760, EC 2.7.1.4). Catalysed by fructokinase: AltI4_36990.

This pathway is Biosynthesis of nucleotide sugars - Alteromonas sp. I4.
KEGG pathway alto01250
Class: Pathway map

Modules complete in this genome
CMP-KDO biosynthesis, ribulose-5P => CMP-KDO (M00063)
UDP-Glc biosynthesis, Glc => UDP-Glc (M00549)
UDP-Gal biosynthesis, Gal => UDP-Gal (M00554)
dTDP-L-Rha biosynthesis, Glc-1P => dTDP-L-Rha (M00793)
UDP-GlcNAc biosynthesis, prokaryotes, Fru-6P => UDP-GlcNAc (M00909)
UDP-MurNAc biosynthesis, Fru-6P => UDP-MurNAc (M00995)
GDP-L-Fuc biosynthesis, GDP-Man => GDP-L-Fuc (M01016)
UDP-GlcA/GalA biosynthesis, UDP-Glc => UDP-GlcA => UDP-GalA (M00999)
UDP-Galf biosynthesis, UDP-Glc => UDP-Galf (M01004)
GDP-Man biosynthesis, Fru-6P => GDP-Man (M01000)
GDP-6-deoxy-Tal biosynthesis, GDP-Man => GDP-6-deoxy-Tal (M01019)
